DHQTi (BioSystemsUM/BioISO): Transport, Inner Membrane (part 1 of 2)
Organism: Escherichia coli str. K-12 substr. MG1655
332 reactions and 248 genes.

reaction | equation | compartment | EC | gene rule | PMID
1,2 diacylglycerol transport via flipping (periplasm to cytoplasm, n-C12:0) | 1,2-Diacyl-sn-glycerol (didodecanoyl, n-C12:0) [periplasm] → 1,2-Diacyl-sn-glycerol (didodecanoyl, n-C12:0) [cytoplasm] | several | - | - | -
1,2 diacylglycerol transport via flipping (periplasm to cytoplasm, n-C14:0) | 1,2-Diacyl-sn-glycerol (ditetradecanoyl, n-C14:0) [periplasm] → 1,2-Diacyl-sn-glycerol (ditetradecanoyl, n-C14:0) [cytoplasm] | several | - | - | -
1,2 diacylglycerol transport via flipping (periplasm to cytoplasm, n-C14:1) | 1,2-Diacyl-sn-glycerol (ditetradec-7-enoyl, n-C14:1) [periplasm] → 1,2-Diacyl-sn-glycerol (ditetradec-7-enoyl, n-C14:1) [cytoplasm] | several | - | - | -
1,2 diacylglycerol transport via flipping (periplasm to cytoplasm, n-C16:0) | 1,2-Diacyl-sn-glycerol (dihexadecanoyl, n-C16:0) [periplasm] → 1,2-Diacyl-sn-glycerol (dihexadecanoyl, n-C16:0) [cytoplasm] | several | - | - | -
1,2 diacylglycerol transport via flipping (periplasm to cytoplasm, n-C16:1) | 1,2-Diacyl-sn-glycerol (dihexadec-9-enoyl, n-C16:1) [periplasm] → 1,2-Diacyl-sn-glycerol (dihexadec-9-enoyl, n-C16:1) [cytoplasm] | several | - | - | -
1,2 diacylglycerol transport via flipping (periplasm to cytoplasm, n-C18:0) | 1,2-Diacyl-sn-glycerol (dioctadecanoyl, n-C18:0) [periplasm] → 1,2-Diacyl-sn-glycerol (dioctadecanoyl, n-C18:0) [cytoplasm] | several | - | - | -
1,2 diacylglycerol transport via flipping (periplasm to cytoplasm, n-C18:1) | 1,2-Diacyl-sn-glycerol (dioctadec-11-enoyl, n-C18:1) [periplasm] → 1,2-Diacyl-sn-glycerol (dioctadec-11-enoyl, n-C18:1) [cytoplasm] | several | - | - | -
(R)-Propane-1,2-diol facilitated transport (periplasm) | (R)-Propane-1,2-diol [periplasm] ⇌ (R)-Propane-1,2-diol [cytoplasm] | several | - | - | -
(S)-Propane-1,2-diol facilitated transport (periplasm) | (S)-Propane-1,2-diol [periplasm] ⇌ (S)-Propane-1,2-diol [cytoplasm] | several | - | - | -
1,4-alpha-D-glucan transport via ABC system (periplasm) | ATP [cytoplasm] + H2O [cytoplasm] + 1,4-alpha-D-glucan [periplasm] → 1,4-alpha-D-glucan [cytoplasm] + ADP [cytoplasm] + H+ [cytoplasm] + Phosphate [cytoplasm] | several | - | malE and malF and malG and malK | -
2,3-diaminopropionate transport in via proton symport | 2,3-diaminopropionate [periplasm] + H+ [periplasm] → 2,3-diaminopropionate [cytoplasm] + H+ [cytoplasm] | several | - | - | -
2-Acyl-sn-glycero-3-phosphatidate (n-C12:0) transporter via facilitated diffusion (periplasm) | 2-dodecanoyl-sn-glycerol 3-phosphate [periplasm] → 2-dodecanoyl-sn-glycerol 3-phosphate [cytoplasm] | several | - | lplT | -
2-Acyl-sn-glycero-3-phosphatidate (n-C14:0) transporter via facilitated diffusion (periplasm) | 2-tetradecanoyl-sn-glycerol 3-phosphate [periplasm] → 2-tetradecanoyl-sn-glycerol 3-phosphate [cytoplasm] | several | - | lplT | -
2-Acyl-sn-glycero-3-phosphatidate (n-C14:1) transporter via facilitated diffusion (periplasm) | 2-tetradec-7-enoyl-sn-glycerol 3-phosphate [periplasm] → 2-tetradec-7-enoyl-sn-glycerol 3-phosphate [cytoplasm] | several | - | lplT | -
2-Acyl-sn-glycero-3-phosphatidate (n-C16:0) transporter via facilitated diffusion (periplasm) | 2-hexadecanoyl-sn-glycerol 3-phosphate [periplasm] → 2-hexadecanoyl-sn-glycerol 3-phosphate [cytoplasm] | several | - | lplT | -
2-Acyl-sn-glycero-3-phosphatidate (n-C16:1) transporter via facilitated diffusion (periplasm) | 2-hexadec-9-enoyl-sn-glycerol 3-phosphate [periplasm] → 2-hexadec-9-enoyl-sn-glycerol 3-phosphate [cytoplasm] | several | - | lplT | -
2-Acyl-sn-glycero-3-phosphatidate (n-C18:0) transporter via facilitated diffusion (periplasm) | 2-octadecanoyl-sn-glycerol 3-phosphate [periplasm] → 2-octadecanoyl-sn-glycerol 3-phosphate [cytoplasm] | several | - | lplT | -
2-Acyl-sn-glycero-3-phosphatidate (n-C18:1) transporter via facilitated diffusion (periplasm) | 2-octadec-11-enoyl-sn-glycerol 3-phosphate [periplasm] → 2-octadec-11-enoyl-sn-glycerol 3-phosphate [cytoplasm] | several | - | lplT | -
2-Acyl-sn-glycero-3-phosphoethanolamine (n-C12:0) transporter via facilitated diffusion (periplasm) | 2-Acyl-sn-glycero-3-phosphoethanolamine (n-C12:0) [periplasm] → 2-Acyl-sn-glycero-3-phosphoethanolamine (n-C12:0) [cytoplasm] | several | - | lplT | -
2-Acyl-sn-glycero-3-phosphoethanolamine (n-C14:0) transporter via facilitated diffusion (periplasm) | 2-Acyl-sn-glycero-3-phosphoethanolamine (n-C14:0) [periplasm] → 2-Acyl-sn-glycero-3-phosphoethanolamine (n-C14:0) [cytoplasm] | several | - | lplT | -
2-Acyl-sn-glycero-3-phosphoethanolamine (n-C14:1) transporter via facilitated diffusion (periplasm) | 2-Acyl-sn-glycero-3-phosphoethanolamine (n-C14:1) [periplasm] → 2-Acyl-sn-glycero-3-phosphoethanolamine (n-C14:1) [cytoplasm] | several | - | lplT | -
2-Acyl-sn-glycero-3-phosphoethanolamine (n-C16:0) transporter via facilitated diffusion (periplasm) | 2-Acyl-sn-glycero-3-phosphoethanolamine (n-C16:0) [periplasm] → 2-Acyl-sn-glycero-3-phosphoethanolamine (n-C16:0) [cytoplasm] | several | - | lplT | -
2-Acyl-sn-glycero-3-phosphoethanolamine (n-C16:1) transporter via facilitated diffusion (periplasm) | 2-Acyl-sn-glycero-3-phosphoethanolamine (n-C16:1) [periplasm] → 2-Acyl-sn-glycero-3-phosphoethanolamine (n-C16:1) [cytoplasm] | several | - | lplT | -
2-Acyl-sn-glycero-3-phosphoethanolamine (n-C18:0) transporter via facilitated diffusion (periplasm) | 2-Acyl-sn-glycero-3-phosphoethanolamine (n-C18:0) [periplasm] → 2-Acyl-sn-glycero-3-phosphoethanolamine (n-C18:0) [cytoplasm] | several | - | lplT | -
2-Acyl-sn-glycero-3-phosphoethanolamine (n-C18:1) transporter via facilitated diffusion (periplasm) | 2-Acyl-sn-glycero-3-phosphoethanolamine (n-C18:1) [periplasm] → 2-Acyl-sn-glycero-3-phosphoethanolamine (n-C18:1) [cytoplasm] | several | - | lplT | -
2-Acyl-sn-glycero-3-phosphoglycerol (n-C12:0) transporter via facilitated diffusion (periplasm) | 2-Acyl-sn-glycero-3-phosphoglycerol (n-C12:0) [periplasm] → 2-Acyl-sn-glycero-3-phosphoglycerol (n-C12:0) [cytoplasm] | several | - | lplT | -
2-Acyl-sn-glycero-3-phosphoglycerol (n-C14:0) transporter via facilitated diffusion (periplasm) | 2-Acyl-sn-glycero-3-phosphoglycerol (n-C14:0) [periplasm] → 2-Acyl-sn-glycero-3-phosphoglycerol (n-C14:0) [cytoplasm] | several | - | lplT | -
2-Acyl-sn-glycero-3-phosphoglycerol (n-C14:1) transporter via facilitated diffusion (periplasm) | 2-Acyl-sn-glycero-3-phosphoglycerol (n-C14:1) [periplasm] → 2-Acyl-sn-glycero-3-phosphoglycerol (n-C14:1) [cytoplasm] | several | - | lplT | -
2-Acyl-sn-glycero-3-phosphoglycerol (n-C16:0) transporter via facilitated diffusion (periplasm) | 2-Acyl-sn-glycero-3-phosphoglycerol (n-C16:0) [periplasm] → 2-Acyl-sn-glycero-3-phosphoglycerol (n-C16:0) [cytoplasm] | several | - | lplT | -
2-Acyl-sn-glycero-3-phosphoglycerol (n-C16:1) transporter via facilitated diffusion (periplasm) | 2-Acyl-sn-glycero-3-phosphoglycerol (n-C16:1) [periplasm] → 2-Acyl-sn-glycero-3-phosphoglycerol (n-C16:1) [cytoplasm] | several | - | lplT | -
2-Acyl-sn-glycero-3-phosphoglycerol (n-C18:0) transporter via facilitated diffusion (periplasm) | 2-Acyl-sn-glycero-3-phosphoglycerol (n-C18:0) [periplasm] → 2-Acyl-sn-glycero-3-phosphoglycerol (n-C18:0) [cytoplasm] | several | - | lplT | -
2-Acyl-sn-glycero-3-phosphoglycerol (n-C18:1) transporter via facilitated diffusion (periplasm) | 2-Acyl-sn-glycero-3-phosphoglycerol (n-C18:1) [periplasm] → 2-Acyl-sn-glycero-3-phosphoglycerol (n-C18:1) [cytoplasm] | several | - | lplT | -
3-hydroxypropionate transport via proton symport (periplasm) | 3-Hydroxypropanoate [cytoplasm] + H+ [cytoplasm] → 3-Hydroxypropanoate [periplasm] + H+ [periplasm] | several | - | - | -
5-Dehydro-D-gluconate transport via proton symport, reversible (periplasm) | 5-Dehydro-D-gluconate [periplasm] + H+ [periplasm] ⇌ 5-Dehydro-D-gluconate [cytoplasm] + H+ [cytoplasm] | several | - | idnT | -
5-Methylthio-D-ribose transport via proton symport (periplasm) | 5-Methylthio-D-ribose [cytoplasm] + H+ [cytoplasm] → 5-Methylthio-D-ribose [periplasm] + H+ [periplasm] | several | - | - | -
acetoacetate transport via proton symport  (periplasm) | Acetoacetate [periplasm] + H+ [periplasm] ⇌ Acetoacetate [cytoplasm] + H+ [cytoplasm] | several | - | atoE | -
acetaldehyde reversible transport (periplasm) | Acetaldehyde [periplasm] ⇌ Acetaldehyde [cytoplasm] | several | - | none (spontaneous) | -
N-Acetyl-D-glucosamine transport via PEP:Pyr PTS  (periplasm) | Phosphoenolpyruvate [cytoplasm] + N-Acetyl-D-glucosamine [periplasm] → N-Acetyl-D-glucosamine 6-phosphate [cytoplasm] + Pyruvate [cytoplasm] | several | - | (crr and ptsG and ptsH and ptsI) or (nagE and ptsH and ptsI) | -
pyruvate reversible transport via proton symport (periplasm) | H+ [periplasm] + Pyruvate [periplasm] ⇌ H+ [cytoplasm] + Pyruvate [cytoplasm] | several | - | - | -
N-acetyl-D-mannosamine transport via PTS  (periplasm) | Phosphoenolpyruvate [cytoplasm] + N-Acetyl-D-mannosamine [periplasm] → N-Acetyl-D-mannosamine 6-phosphate [cytoplasm] + Pyruvate [cytoplasm] | several | - | manX and manY and manZ and ptsH and ptsI | -
N-acetylmuramate transport via PEP:Pyr PTS (periplasm) | Phosphoenolpyruvate [cytoplasm] + N-Acetylmuramate [periplasm] → N-acetylmuramate 6-phosphate [cytoplasm] + Pyruvate [cytoplasm] | several | - | crr and murP and ptsH and ptsI | -
N-acetylneuraminate proton symport (periplasm) | N-Acetylneuraminate [periplasm] + H+ [periplasm] → N-Acetylneuraminate [cytoplasm] + H+ [cytoplasm] | several | - | nanT | -
O-Acetyl-L-serine export via facilitated transport | O-Acetyl-L-serine [cytoplasm] → O-Acetyl-L-serine [periplasm] | several | - | eamB or eamA | -
acetate reversible transport via proton symport (periplasm) | Acetate [periplasm] + H+ [periplasm] ⇌ Acetate [cytoplasm] + H+ [cytoplasm] | several | - | - | -
Na+/Acetate symport (periplasm) | Acetate [periplasm] + Sodium [periplasm] → Acetate [cytoplasm] + Sodium [cytoplasm] | several | - | actP | -
adenine transport via proton symport (reversible) (periplasm) | Adenine [periplasm] + H+ [periplasm] ⇌ Adenine [cytoplasm] + H+ [cytoplasm] | several | - | xanP or adeP | -
adenosine transport in via proton symport (periplasm) | Adenosine [periplasm] + H+ [periplasm] → Adenosine [cytoplasm] + H+ [cytoplasm] | several | - | nupG or nupC | -
adenosine transport in via proton symport, reversible (periplasm) | Adenosine [periplasm] + H+ [periplasm] ⇌ Adenosine [cytoplasm] + H+ [cytoplasm] | several | - | xapB | -
Adenosylcobalamin transport via ABC system (periplasm) | ATP [cytoplasm] + H2O [cytoplasm] + Adenosylcobalamin [periplasm] → Adenosylcobalamin [cytoplasm] + ADP [cytoplasm] + H+ [cytoplasm] + Phosphate [cytoplasm] | several | - | btuC and btuD and btuF | -
2-oxoglutarate reversible transport via symport (periplasm) | 2-Oxoglutarate [periplasm] + H+ [periplasm] ⇌ 2-Oxoglutarate [cytoplasm] + H+ [cytoplasm] | several | - | kgtP | -
D-alanyl-D-alanine (DalaDala) transport via ABC system (periplasm) | ATP [cytoplasm] + H2O [cytoplasm] + D-Alanyl-D-alanine [periplasm] → ADP [cytoplasm] + D-Alanyl-D-alanine [cytoplasm] + H+ [cytoplasm] + Phosphate [cytoplasm] | several | - | (ddpA and ddpB and ddpC and ddpD and ddpF) or (dppA and dppB and dppC and dppD and dppF) | -
L-alanine transport via ABC system (periplasm) | ATP [cytoplasm] + H2O [cytoplasm] + L-Alanine [periplasm] → ADP [cytoplasm] + L-Alanine [cytoplasm] + H+ [cytoplasm] + Phosphate [cytoplasm] | several | - | livF and livG and livH and livJ and livM | -
L-alanine reversible transport via proton symport (periplasm) | L-Alanine [periplasm] + H+ [periplasm] ⇌ L-Alanine [cytoplasm] + H+ [cytoplasm] | several | - | - | -
L-alanine transport in via proton symport (periplasm) | L-Alanine [periplasm] + H+ [periplasm] → L-Alanine [cytoplasm] + H+ [cytoplasm] | several | - | cycA | -
L-alanine transport in via sodium symport (periplasm) | L-Alanine [periplasm] + Sodium [periplasm] → L-Alanine [cytoplasm] + Sodium [cytoplasm] | several | - | yaaJ | -
allantoin transport in via proton symport (periplasm) | Allantoin [periplasm] + H+ [periplasm] ⇌ Allantoin [cytoplasm] + H+ [cytoplasm] | several | - | allW | -
D-allose transport via ABC system (periplasm) | ATP [cytoplasm] + H2O [cytoplasm] + D-Allose [periplasm] → ADP [cytoplasm] + D-Allose [cytoplasm] + H+ [cytoplasm] + Phosphate [cytoplasm] | several | - | alsA and alsB and alsC | -
aerobactin transport via ABC system (periplasm) | ATP [cytoplasm] + H2O [cytoplasm] + Aerobactin [periplasm] → ADP [cytoplasm] + Aerobactin [cytoplasm] + H+ [cytoplasm] + Phosphate [cytoplasm] | several | - | fhuB and fhuC and fhuD | -
arbutin transport via PEP:Pyr PTS (periplasm) | Phosphoenolpyruvate [cytoplasm] + Arbutin [periplasm] → Arbutin 6-phosphate [cytoplasm] + Pyruvate [cytoplasm] | several | - | (bglF and ptsH and ptsI) or (ascF and ptsH and ptsI) | -
L-ascorbate transport via PEP:Pyr PTS (periplasm) | Phosphoenolpyruvate [cytoplasm] + L-Ascorbate [periplasm] → L-ascorbate-6-phosphate [cytoplasm] + Pyruvate [cytoplasm] | several | - | ptsH and ptsI and ulaC and ulaB and ulaA | -
L-asparagine transport via ABC system (periplasm) | ATP [cytoplasm] + H2O [cytoplasm] + L-Asparagine [periplasm] → ADP [cytoplasm] + L-Asparagine [cytoplasm] + H+ [cytoplasm] + Phosphate [cytoplasm] | several | - | - | -
L-asparagine reversible transport via proton symport (periplasm) | L-Asparagine [periplasm] + H+ [periplasm] ⇌ L-Asparagine [cytoplasm] + H+ [cytoplasm] | several | - | ansP | -
arsenite efflux via ATP hydrolysis (periplasm) | arsenite [cytoplasm] + ATP [cytoplasm] + H2O [cytoplasm] → ADP [cytoplasm] + H+ [cytoplasm] + Phosphate [cytoplasm] + arsenite [periplasm] | several | 3.6.3.16 | arsB | -
L-aspartate transport via ABC system (periplasm) | ATP [cytoplasm] + H2O [cytoplasm] + L-Aspartate [periplasm] → ADP [cytoplasm] + L-Aspartate [cytoplasm] + H+ [cytoplasm] + Phosphate [cytoplasm] | several | 3.6.3.21 | gltI and gltJ and gltK and gltL | -
L-aspartate transport in via proton symport (periplasm) reversible | L-Aspartate [periplasm] + H+ [periplasm] ⇌ L-Aspartate [cytoplasm] + H+ [cytoplasm] | several | - | - | -
succinate:aspartate antiporter (periplasm) | Succinate [cytoplasm] + L-Aspartate [periplasm] ⇌ L-Aspartate [cytoplasm] + Succinate [periplasm] | several | - | dcuA or dcuB or dcuC | - Closed in the default model.
succinate transport via proton symport (2 H) (periplasm) | 2 H+ [periplasm] + Succinate [periplasm] → 2 H+ [cytoplasm] + Succinate [cytoplasm] | several | - | dctA | -
Citrate transport via succinate antiport (periplasm) | Succinate [cytoplasm] + Citrate [periplasm] → Citrate [cytoplasm] + Succinate [periplasm] | several | - | citT | -
citrate transport out via proton antiport (periplasm) | Citrate [cytoplasm] + H+ [periplasm] → H+ [cytoplasm] + Citrate [periplasm] | several | - | - | -
Succintate transport via proton symport (3 H) (periplasm) | 3 H+ [periplasm] + Succinate [periplasm] → 3 H+ [cytoplasm] + Succinate [cytoplasm] | several | - | dcuB or dcuA | -
succinate transport out via proton antiport (periplasm) | Succinate [cytoplasm] + H+ [periplasm] → H+ [cytoplasm] + Succinate [periplasm] | several | - | - | -
succinate:fumarate antiporter (periplasm) | Succinate [cytoplasm] + Fumarate [periplasm] ⇌ Fumarate [cytoplasm] + Succinate [periplasm] | several | - | dcuB or dcuC or dcuA | - Closed in the default model.
succinate:malate antiporter (periplasm) | Succinate [cytoplasm] + L-Malate [periplasm] ⇌ L-Malate [cytoplasm] + Succinate [periplasm] | several | - | dcuA or dcuB or dcuC | - Closed in the default model.
L-malate transport out via proton antiport (periplasm) | L-Malate [cytoplasm] + H+ [periplasm] → H+ [cytoplasm] + L-Malate [periplasm] | several | - | - | -
Malate transport via proton symport (2 H) (periplasm) | 2 H+ [periplasm] + L-Malate [periplasm] → 2 H+ [cytoplasm] + L-Malate [cytoplasm] | several | - | dctA | -
Malate transport via proton symport (3 H) (periplasm) | 3 H+ [periplasm] + L-Malate [periplasm] → 3 H+ [cytoplasm] + L-Malate [cytoplasm] | several | - | dcuB or dcuA | -
succinate:D-tartrate antiporter (periplasm) | Succinate [cytoplasm] + D-tartrate [periplasm] ⇌ D-tartrate [cytoplasm] + Succinate [periplasm] | several | - | dcuB | - Closed in the default model.
Tartrate/succinate antiporter (periplasm) | Succinate [cytoplasm] + L-tartrate [periplasm] ⇌ L-tartrate [cytoplasm] + Succinate [periplasm] | several | - | ttdT | -
Aspartate transport via proton symport (2 H) (periplasm) | L-Aspartate [periplasm] + 2 H+ [periplasm] → L-Aspartate [cytoplasm] + 2 H+ [cytoplasm] | several | - | dctA | -
L-asparate transport via proton symport (3 H) (periplasm) | L-Aspartate [periplasm] + 3 H+ [periplasm] → L-Aspartate [cytoplasm] + 3 H+ [cytoplasm] | several | - | dcuA or dcuB | -
L-aspartate transport in via proton symport (periplasm) | L-Aspartate [periplasm] + H+ [periplasm] → L-Aspartate [cytoplasm] + H+ [cytoplasm] | several | - | gltP | -
beta-alanine transport in via proton symport (periplasm) | beta-Alanine [periplasm] + H+ [periplasm] → beta-Alanine [cytoplasm] + H+ [cytoplasm] | several | - | cycA | -
Biotin transport via proton symport (periplasm) | Biotin [periplasm] + H+ [periplasm] → Biotin [cytoplasm] + H+ [cytoplasm] | several | - | - | -
butanesulfonate transport via ABC system (periplasm) | ATP [cytoplasm] + H2O [cytoplasm] + butanesulfonate [periplasm] → ADP [cytoplasm] + butanesulfonate [cytoplasm] + H+ [cytoplasm] + Phosphate [cytoplasm] | several | - | (ssuA and ssuB and ssuC) or (tauA and tauB and tauC) | -
Butyrate transport via proton symport, reversible (periplasm) | Butyrate (n-C4:0) [periplasm] + H+ [periplasm] ⇌ Butyrate (n-C4:0) [cytoplasm] + H+ [cytoplasm] | several | - | atoE | -
Cobinamide transport via ABC system (uptake, periplasm) | ATP [cytoplasm] + H2O [cytoplasm] + Cobinamide [periplasm] → ADP [cytoplasm] + Cobinamide [cytoplasm] + H+ [cytoplasm] + Phosphate [cytoplasm] | several | 3.6.3.33 | btuC and btuD and btuF | -
Cob(1)alamin transport via ABC system (periplasm) | ATP [cytoplasm] + H2O [cytoplasm] + Cob(I)alamin [periplasm] → ADP [cytoplasm] + Cob(I)alamin [cytoplasm] + H+ [cytoplasm] + Phosphate [cytoplasm] | several | 3.6.3.33 | btuC and btuD and btuF | -
L-Cysteinylglycine (Cys-Gly) transport via ABC system (periplasm) | ATP [cytoplasm] + H2O [cytoplasm] + Cys-Gly [periplasm] → ADP [cytoplasm] + Cys-Gly [cytoplasm] + H+ [cytoplasm] + Phosphate [cytoplasm] | several | - | dppA and dppB and dppC and dppD and dppF | -
choline transport via ABC system (periplasm) | ATP [cytoplasm] + H2O [cytoplasm] + Choline [periplasm] → ADP [cytoplasm] + Choline [cytoplasm] + H+ [cytoplasm] + Phosphate [cytoplasm] | several | - | yehW and yehX and yehY and osmF | -
choline transport via proton symport (periplasm) | Choline [periplasm] + H+ [periplasm] → Choline [cytoplasm] + H+ [cytoplasm] | several | - | betT or yeaV | -
chitobiose transport via PEP:Pyr PTS (periplasm) | Phosphoenolpyruvate [cytoplasm] + N,N'-diacetylchitobiose [periplasm] → diacetylchitobiose-6-phosphate [cytoplasm] + Pyruvate [cytoplasm] | several | - | ptsI | -
CO2 transporter via diffusion (periplasm) | CO2 [periplasm] ⇌ CO2 [cytoplasm] | several | - | none (spontaneous) | -
coprogen transport via ABC system (periplasm) | ATP [cytoplasm] + H2O [cytoplasm] + coprogen [periplasm] → ADP [cytoplasm] + coprogen [cytoplasm] + H+ [cytoplasm] + Phosphate [cytoplasm] | several | - | fhuB and fhuC and fhuD | -
L-carnitine transport via ABC system (periplasm) | ATP [cytoplasm] + H2O [cytoplasm] + L-Carnitine [periplasm] → ADP [cytoplasm] + L-Carnitine [cytoplasm] + H+ [cytoplasm] + Phosphate [cytoplasm] | several | - | proV and proW and proX | -
L-carnitine outward transport (H+ antiport) | L-Carnitine [periplasm] + H+ [periplasm] ⇌ L-Carnitine [cytoplasm] + H+ [cytoplasm] | several | - | proP | -
Carnitine/butyrobetaine antiporter (periplasm) | gamma-butyrobetaine [cytoplasm] + L-Carnitine [periplasm] → L-Carnitine [cytoplasm] + gamma-butyrobetaine [periplasm] | several | - | caiT | -
cytosine transport in via proton symport (periplasm) | Cytosine [periplasm] + H+ [periplasm] → Cytosine [cytoplasm] + H+ [cytoplasm] | several | - | codB | -
crotonobetaine transport via ABC system (periplasm) | ATP [cytoplasm] + H2O [cytoplasm] + crotonobetaine [periplasm] → ADP [cytoplasm] + crotonobetaine [cytoplasm] + H+ [cytoplasm] + Phosphate [cytoplasm] | several | - | proV and proW and proX | -
cronobetaine outward transport (H+ antiport) | crotonobetaine [periplasm] + H+ [periplasm] ⇌ crotonobetaine [cytoplasm] + H+ [cytoplasm] | several | - | proP | -
Cyanate transport via proton symport (periplasm) | Cyanate [periplasm] + H+ [periplasm] → Cyanate [cytoplasm] + H+ [cytoplasm] | several | - | cynX | -
D-cysteine uptake via ABC system (periplasm) | ATP [cytoplasm] + H2O [cytoplasm] + D-Cysteine [periplasm] → ADP [cytoplasm] + D-Cysteine [cytoplasm] + H+ [cytoplasm] + Phosphate [cytoplasm] | several | - | - | -
cytidine transport in via proton symport (periplasm) | Cytidine [periplasm] + H+ [periplasm] → Cytidine [cytoplasm] + H+ [cytoplasm] | several | - | nupC or nupG | -
cytidine transport in via proton symport, reversible (periplasm) | Cytidine [periplasm] + H+ [periplasm] ⇌ Cytidine [cytoplasm] + H+ [cytoplasm] | several | - | xapB | -
D-lactate transport via proton symport (periplasm) | H+ [periplasm] + D-Lactate [periplasm] ⇌ H+ [cytoplasm] + D-Lactate [cytoplasm] | several | - | lldP or glcA | -
deoxyadenosine transport in via proton symport (periplasm) | Deoxyadenosine [periplasm] + H+ [periplasm] → Deoxyadenosine [cytoplasm] + H+ [cytoplasm] | several | - | nupG or nupC | -
D-alanine transport in via proton symport (periplasm) | D-Alanine [periplasm] + H+ [periplasm] → D-Alanine [cytoplasm] + H+ [cytoplasm] | several | - | cycA | -
M-diaminopimelic acid ABC transport (periplasm) | ATP [cytoplasm] + H2O [cytoplasm] + meso-2,6-Diaminoheptanedioate [periplasm] → meso-2,6-Diaminoheptanedioate [cytoplasm] + ADP [cytoplasm] + H+ [cytoplasm] + Phosphate [cytoplasm] | several | - | - | -
deoxycytidine transport in via proton symport (periplasm) | Deoxycytidine [periplasm] + H+ [periplasm] → Deoxycytidine [cytoplasm] + H+ [cytoplasm] | several | - | nupC or nupG | -
2-dehydro-3-deoxy-D-gluconate transport via proton symport, reversible (periplasm) | 2-Dehydro-3-deoxy-D-gluconate [periplasm] + H+ [periplasm] ⇌ 2-Dehydro-3-deoxy-D-gluconate [cytoplasm] + H+ [cytoplasm] | several | - | kdgT | -
deoxyguanosine transport in via proton symport (periplasm) | Deoxyguanosine [periplasm] + H+ [periplasm] → Deoxyguanosine [cytoplasm] + H+ [cytoplasm] | several | - | nupG | -
Dihydroxyacetone transport via facilitated diffusion (periplasm) | Dihydroxyacetone [periplasm] ⇌ Dihydroxyacetone [cytoplasm] | several | - | - | -
deoxyinosine transport in via proton symport (periplasm) | Deoxyinosine [periplasm] + H+ [periplasm] → Deoxyinosine [cytoplasm] + H+ [cytoplasm] | several | - | nupG | -
Dimethyl sulfoxide transport via diffusion (periplasm) | Dimethyl sulfoxide [periplasm] ⇌ Dimethyl sulfoxide [cytoplasm] | several | - | none (spontaneous) | -
D-serine transport in via proton symport (periplasm) | H+ [periplasm] + D-Serine [periplasm] → H+ [cytoplasm] + D-Serine [cytoplasm] | several | - | cycA | -
deoxyuridine transport in via proton symport (periplasm) | Deoxyuridine [periplasm] + H+ [periplasm] → Deoxyuridine [cytoplasm] + H+ [cytoplasm] | several | - | nupG or nupC | -
ethanolamine transport in via proton symport | Ethanolamine [periplasm] + H+ [periplasm] → Ethanolamine [cytoplasm] + H+ [cytoplasm] | several | - | - | -
ethanesulfonate transport via ABC system (periplasm) | ATP [cytoplasm] + H2O [cytoplasm] + ethanesulfonate [periplasm] → ADP [cytoplasm] + ethanesulfonate [cytoplasm] + H+ [cytoplasm] + Phosphate [cytoplasm] | several | - | ssuA and ssuB and ssuC | -
ethanol reversible transport via diffusion (periplasm) | Ethanol [periplasm] ⇌ Ethanol [cytoplasm] | several | - | none (spontaneous) | -
Fructose-6-phosphate transport via phosphate antiport (periplasm) | 2 Phosphate [cytoplasm] + D-Fructose 6-phosphate [periplasm] → D-Fructose 6-phosphate [cytoplasm] + 2 Phosphate [periplasm] | several | - | uhpT | -
formaldehyde transport via diffusion (periplasm) | Formaldehyde [periplasm] ⇌ Formaldehyde [cytoplasm] | several | - | none (spontaneous) | -
enterochelin transport (secretion) | Enterochelin [cytoplasm] + H+ [periplasm] → H+ [cytoplasm] + Enterochelin [periplasm] | several | - | entS | -
Fructoselysine transport via proton symport (periplasm) | fructoselysine [periplasm] + H+ [periplasm] → fructoselysine [cytoplasm] + H+ [cytoplasm] | several | - | frlA | -
D-fructuronate transport via proton symport, reversible (periplasm) | D-Fructuronate [periplasm] + H+ [periplasm] ⇌ D-Fructuronate [cytoplasm] + H+ [cytoplasm] | several | - | gntP | -
Fructose transport via PEP:Pyr PTS (f6p generating) (periplasm) | Phosphoenolpyruvate [cytoplasm] + D-Fructose [periplasm] → D-Fructose 6-phosphate [cytoplasm] + Pyruvate [cytoplasm] | several | - | manX and manY and manZ and ptsH and ptsI | -
D-fructose transport via PEP:Pyr PTS (periplasm) | Phosphoenolpyruvate [cytoplasm] + D-Fructose [periplasm] → D-Fructose 1-phosphate [cytoplasm] + Pyruvate [cytoplasm] | several | - | fruA and fruB and ptsH and ptsI | -
L-fucose transport via proton symport (periplasm) | L-Fucose [periplasm] + H+ [periplasm] ⇌ L-Fucose [cytoplasm] + H+ [cytoplasm] | several | - | fucP | -
Fumarate transport via proton symport (2 H) (periplasm) | Fumarate [periplasm] + 2 H+ [periplasm] → Fumarate [cytoplasm] + 2 H+ [cytoplasm] | several | - | dctA | -
Fumarate transport via proton symport (3 H) (periplasm) | Fumarate [periplasm] + 3 H+ [periplasm] → Fumarate [cytoplasm] + 3 H+ [cytoplasm] | several | - | dcuA or dcuB or dcuC | -
sn-glycerol-3-phosphocholine transport via ABC system (periplasm) | ATP [cytoplasm] + H2O [cytoplasm] + sn-Glycero-3-phosphocholine [periplasm] → ADP [cytoplasm] + sn-Glycero-3-phosphocholine [cytoplasm] + H+ [cytoplasm] + Phosphate [cytoplasm] | several | - | ugpA and ugpB and ugpC and ugpE | -
sn-glycerol-3-phosphoethanolamine transport via ABC system (periplasm) | ATP [cytoplasm] + H2O [cytoplasm] + sn-Glycero-3-phosphoethanolamine [periplasm] → ADP [cytoplasm] + sn-Glycero-3-phosphoethanolamine [cytoplasm] + H+ [cytoplasm] + Phosphate [cytoplasm] | several | - | ugpA and ugpB and ugpC and ugpE | -
sn-glycerol-3-phosphoglycerol transport via ABC system (periplasm) | ATP [cytoplasm] + H2O [cytoplasm] + Glycerophosphoglycerol [periplasm] → ADP [cytoplasm] + Glycerophosphoglycerol [cytoplasm] + H+ [cytoplasm] + Phosphate [cytoplasm] | several | - | ugpA and ugpB and ugpC and ugpE | -
sn-glycerol-3-phosphoethanolamine transport via ABC system (periplasm) | ATP [cytoplasm] + H2O [cytoplasm] + sn-Glycero-3-phospho-1-inositol [periplasm] → ADP [cytoplasm] + sn-Glycero-3-phospho-1-inositol [cytoplasm] + H+ [cytoplasm] + Phosphate [cytoplasm] | several | - | ugpA and ugpB and ugpC and ugpE | -
sn-glycerol-3-phosphoserine transport via ABC system (periplasm) | ATP [cytoplasm] + H2O [cytoplasm] + Glycerophosphoserine [periplasm] → ADP [cytoplasm] + Glycerophosphoserine [cytoplasm] + H+ [cytoplasm] + Phosphate [cytoplasm] | several | - | ugpA and ugpB and ugpC and ugpE | -
Glucose-6-phosphate transport via phosphate antiport (periplasm) | 2 Phosphate [cytoplasm] + D-Glucose 6-phosphate [periplasm] → D-Glucose 6-phosphate [cytoplasm] + 2 Phosphate [periplasm] | several | - | uhpT | -
L-galactonate transport via proton symport (periplasm) | L-Galactonate [periplasm] + H+ [periplasm] → L-Galactonate [cytoplasm] + H+ [cytoplasm] | several | - | lgoT | -
D-galactonate transport via proton symport (periplasm) | D-Galactonate [periplasm] + H+ [periplasm] → D-Galactonate [cytoplasm] + H+ [cytoplasm] | several | - | dgoT | -
D-galactarte transport via proton symport, reversible (periplasm) | D-Galactarate [periplasm] + H+ [periplasm] ⇌ D-Galactarate [cytoplasm] + H+ [cytoplasm] | several | - | gudP or garP | -
Galactitol transport via PEP:Pyr PTS (periplasm) | Phosphoenolpyruvate [cytoplasm] + Galactitol [periplasm] → Galactitol 1-phosphate [cytoplasm] + Pyruvate [cytoplasm] | several | - | gatA and gatB and gatC and ptsH and ptsI | -
D-galacturonate transport via proton symport, reversible (periplasm) | D-Galacturonate [periplasm] + H+ [periplasm] ⇌ D-Galacturonate [cytoplasm] + H+ [cytoplasm] | several | - | exuT | -
D-galactose transport via ABC system (periplasm) | ATP [cytoplasm] + H2O [cytoplasm] + D-Galactose [periplasm] → ADP [cytoplasm] + D-Galactose [cytoplasm] + H+ [cytoplasm] + Phosphate [cytoplasm] | several | 3.6.3.17 | (mglA and mglB and mglC) or (yjfF and ytfQ and ytfR and ytfT) | -
D-galactose transport in via proton symport (periplasm) | D-Galactose [periplasm] + H+ [periplasm] → D-Galactose [cytoplasm] + H+ [cytoplasm] | several | - | galP | -
D-Glucosamine 6-phosphate transport via phosphate antiport (periplasm) | 2 Phosphate [cytoplasm] + D-Glucosamine 6-phosphate [periplasm] → D-Glucosamine 6-phosphate [cytoplasm] + 2 Phosphate [periplasm] | several | - | uhpT | -
D-glucosamine transport via PEP:Pyr PTS (periplasm) | Phosphoenolpyruvate [cytoplasm] + D-Glucosamine [periplasm] → D-Glucosamine 6-phosphate [cytoplasm] + Pyruvate [cytoplasm] | several | - | manX and manY and manZ and ptsH and ptsI | -
D-gluconate transport via proton symport, reversible (periplasm) | D-Gluconate [periplasm] + H+ [periplasm] ⇌ D-Gluconate [cytoplasm] + H+ [cytoplasm] | several | - | gntP or gntU or gntT or idnT | -
D-glucarate transport via proton symport, reversible (periplasm) | D-Glucarate [periplasm] + H+ [periplasm] ⇌ D-Glucarate [cytoplasm] + H+ [cytoplasm] | several | - | garP or gudP | -
D-glucuronate transport via proton symport, reversible (periplasm) | D-Glucuronate [periplasm] + H+ [periplasm] ⇌ D-Glucuronate [cytoplasm] + H+ [cytoplasm] | several | - | kdgT or exuT | -
D-glucose transport via ABC system (periplasm) | ATP [cytoplasm] + H2O [cytoplasm] + D-Glucose [periplasm] → ADP [cytoplasm] + D-Glucose [cytoplasm] + H+ [cytoplasm] + Phosphate [cytoplasm] | several | 3.6.3.17 | mglA and mglB and mglC | -
D-glucose transport via PEP:Pyr PTS (periplasm) | Phosphoenolpyruvate [cytoplasm] + D-Glucose [periplasm] → D-Glucose 6-phosphate [cytoplasm] + Pyruvate [cytoplasm] | several | - | (crr and malX and ptsH and ptsI) or (crr and ptsG and ptsH and ptsI) or (manX and manY and manZ and ptsH and ptsI) | -
D-glucose transport in via proton symport (periplasm) | D-Glucose [periplasm] + H+ [periplasm] → D-Glucose [cytoplasm] + H+ [cytoplasm] | several | - | galP | -
L-glutamine transport via ABC system (periplasm) | ATP [cytoplasm] + H2O [cytoplasm] + L-Glutamine [periplasm] → ADP [cytoplasm] + L-Glutamine [cytoplasm] + H+ [cytoplasm] + Phosphate [cytoplasm] | several | 3.6.3.21 | glnH and glnP and glnQ | -
L-glutamate transport via ABC system (periplasm) | ATP [cytoplasm] + H2O [cytoplasm] + L-Glutamate [periplasm] → ADP [cytoplasm] + L-Glutamate [cytoplasm] + H+ [cytoplasm] + Phosphate [cytoplasm] | several | 3.6.3.21 | gltI and gltJ and gltK and gltL | -
4-aminobutyrate/glutamate antiport (periplasm) | 4-Aminobutanoate [cytoplasm] + L-Glutamate [periplasm] ⇌ L-Glutamate [cytoplasm] + 4-Aminobutanoate [periplasm] | several | - | gadC | -
4-aminobutyrate transport in via proton symport (periplasm) | 4-Aminobutanoate [periplasm] + H+ [periplasm] → 4-Aminobutanoate [cytoplasm] + H+ [cytoplasm] | several | - | gabP | -
L-glutamate transport via proton symport, reversible (periplasm) | L-Glutamate [periplasm] + H+ [periplasm] ⇌ L-Glutamate [cytoplasm] + H+ [cytoplasm] | several | - | gltP | -
Na+/glutamate symport (periplasm) | L-Glutamate [periplasm] + Sodium [periplasm] → L-Glutamate [cytoplasm] + Sodium [cytoplasm] | several | - | gltS | -
Glyceraldehyde facilitated diffusion (periplasm) | D-Glyceraldehyde [periplasm] ⇌ D-Glyceraldehyde [cytoplasm] | several | - | glpF | -
Glycine betaine transport via ABC system (periplasm) | ATP [cytoplasm] + H2O [cytoplasm] + Glycine betaine [periplasm] → ADP [cytoplasm] + Glycine betaine [cytoplasm] + H+ [cytoplasm] + Phosphate [cytoplasm] | several | - | yehW and yehX and yehY and osmF | -
Glycine betaine transport via proton symport (periplasm) | Glycine betaine [periplasm] + H+ [periplasm] → Glycine betaine [cytoplasm] + H+ [cytoplasm] | several | - | yeaV or proP | -
sn-Glycerol 2-phosphate transport via ABC system (periplasm) | ATP [cytoplasm] + H2O [cytoplasm] + Glycerol 2-phosphate [periplasm] → ADP [cytoplasm] + Glycerol 2-phosphate [cytoplasm] + H+ [cytoplasm] + Phosphate [cytoplasm] | several | - | ugpA and ugpB and ugpC and ugpE | -
sn-Glycerol 3-phosphate transport via ABC system (periplasm) | ATP [cytoplasm] + H2O [cytoplasm] + Glycerol 3-phosphate [periplasm] → ADP [cytoplasm] + Glycerol 3-phosphate [cytoplasm] + H+ [cytoplasm] + Phosphate [cytoplasm] | several | 3.6.3.20 | ugpA and ugpB and ugpC and ugpE | -
Glycerol-3-phosphate : phosphate antiporter (periplasm) | Phosphate [cytoplasm] + Glycerol 3-phosphate [periplasm] → Glycerol 3-phosphate [cytoplasm] + Phosphate [periplasm] | several | - | glpT | -
D-glycerate transport via proton symport, reversible (periplasm) | (R)-Glycerate [periplasm] + H+ [periplasm] ⇌ (R)-Glycerate [cytoplasm] + H+ [cytoplasm] | several | - | gudP or garP | -
glycolate transport via proton symport, reversible (periplasm) | Glycolate [periplasm] + H+ [periplasm] ⇌ Glycolate [cytoplasm] + H+ [cytoplasm] | several | - | lldP or glcA | -
glycolate transport via sodium symport (periplasm) | Glycolate [periplasm] + Sodium [periplasm] → Glycolate [cytoplasm] + Sodium [cytoplasm] | several | - | actP | -
glycerol transport via channel (periplasm) | Glycerol [cytoplasm] ⇌ Glycerol [periplasm] | several | - | glpF (can also be spontaneous) | -
glycine transport in via proton symport (periplasm) | Glycine [periplasm] + H+ [periplasm] → Glycine [cytoplasm] + H+ [cytoplasm] | several | - | cycA or yeaV | -
glycine reversible transport via proton symport (periplasm) | Glycine [periplasm] + H+ [periplasm] ⇌ Glycine [cytoplasm] + H+ [cytoplasm] | several | - | - | -
glycine transport in via sodium symport (periplasm) | Glycine [periplasm] + Sodium [periplasm] → Glycine [cytoplasm] + Sodium [cytoplasm] | several | - | yaaJ | -
guanosine transport in via proton symport (periplasm) | Guanosine [periplasm] + H+ [periplasm] → Guanosine [cytoplasm] + H+ [cytoplasm] | several | - | nupG | -
guanine transport in via proton symport (periplasm) | Guanine [periplasm] + H+ [periplasm] → Guanine [cytoplasm] + H+ [cytoplasm] | several | - | xanP | -
Guanine transport via diffusion (periplasm) | Guanine [periplasm] ⇌ Guanine [cytoplasm] | several | - | - | -